AAA028G02_SEED_model (joshamilton/Hamilton_acI_2017): Valine, leucine and isoleucine degradation
Organism: an organism or community that the file does not name
10 reactions and 7 genes.
The model file names no subsystems; reactions are grouped by the subsystem or pathway that their identifiers have in BiGG, VMH, KEGG or MetaCyc, so a group may be only a fragment of its pathway.

reaction | equation | compartment | EC | gene rule | PMID
(S)-3-Hydroxyisobutyryl-CoA hydro-lyase | Methacrylyl-CoA + H2O ⇌ (S)-3-Hydroxyisobutyryl-CoA | cytosol_0 | 4.2.1.17 | AAA028G02_CDS_2185 or AAA028G02_CDS_1780 | -
L-Leucine:2-oxoglutarate aminotransferase | 2-Oxoglutarate + L-Leucine ⇌ 4MOP + L-Glutamate | cytosol_0 | 2.6.1.6 | AAA028G02_CDS_2065 | -
L-Isoleucine:2-oxoglutarate aminotransferase | 2-Oxoglutarate + L-Isoleucine ⇌ 3MOP + L-Glutamate | cytosol_0 | 2.6.1.42 | AAA028G02_CDS_2065 | -
L-Valine:2-oxoglutarate aminotransferase | 2-Oxoglutarate + L-Valine ⇌ 3-Methyl-2-oxobutanoate + L-Glutamate | cytosol_0 | 2.6.1.6 | AAA028G02_CDS_2065 | -
3-methylbutanoyl-CoA:enzyme N6-(dihydrolipoyl)lysine | Isovaleryl-CoA + Dihydrolipoamide ⇌ S-(3-Methylbutanoyl)-dihydrolipoamide-E + CoA | cytosol_0 | 2.3.1.168 | AAA028G02_CDS_2201 | -
Propanoyl-CoA:acetyl-CoA C-acyltransferase | Propionyl-CoA + Acetyl-CoA ⇌ 2-Methylacetoacetyl-CoA + CoA | cytosol_0 | 2.3.1.16 | AAA028G02_CDS_2163 | -
3-Methylcrotonoyl-CoA:carbon-dioxide ligase (ADP-forming) | ATP + Dimethylacryloyl-CoA + H2CO3 ⇌ H+ + 3-Methylglutaconyl-CoA + Phosphate + ADP | cytosol_0 | 6.4.1.4 | AAA028G02_CDS_1782 or (AAA028G02_CDS_1783 and unknown gene) | -
(S)-2-methylbutanoyl-CoA:enzyme N6-(dihydrolipoyl)lysine | Dihydrolipoamide + 2-Methylbutyryl-CoA ⇌ CoA + S-(2-Methylbutanoyl)-dihydrolipoamide-E | cytosol_0 | 2.3.1.168 | AAA028G02_CDS_2201 | -
(2S,3S)-3-Hydroxy-2-methylbutanoyl-CoA hydro-liase | 2-methyl-3-hydroxy-butyryl-CoA ⇌ H2O + Tiglyl-CoA | cytosol_0 | 4.2.1.17 | AAA028G02_CDS_2185 or AAA028G02_CDS_1780 | -
2-methylpropanoyl-CoA:enzyme N6-(dihydrolipoyl)lysine | Dihydrolipoamide + Isobutyryl-CoA ⇌ CoA + S-(2-Methylpropionyl)-dihydrolipoamide | cytosol_0 | 2.3.1.168 | AAA028G02_CDS_2201 | -